# beta-Lactam resistance - Ketogulonicigenium vulgare WSH-001
KEGG pathway kvl01501
Organism: Ketogulonicigenium vulgare WSH-001 (Prokaryotes > Bacteria > Alphaproteobacteria > Ketogulonicigenium)
The steps and any description are KEGG's general ones. This genome's genes are matched to them by orthology.
Class: Human Diseases > Drug resistance: antimicrobial

[Interactions and regulation (reference wiring, genes placed by orthology)]
KVU_2309 [ompU] activates beta-Lactam antibiotics.
beta-Lactam antibiotics inhibits mrcA, pbpA and the complex of nolG/KVU_0812 [acrB]/KVU_2526 [acrB] + nolF/acrA/KVU_0813 [acrA] + KVU_2521 [tolC].
beta-Lactam antibiotics indirectly activates oppA group (oppA, KVU_1990 [oppB], KVU_1991 [oppC], KVU_1992 [oppF]).
oppA group indirectly activates nagZ/KVU_0011 [nagZ]/KVU_2472 [nagZ].

[Genes]
KVU_2309: putative porin [K08720]
KVU_0011: Glycoside hydrolase family 3 domain protein [K01207; EC 3.2.1.52]
nagZ (KVU_1803): Glycosyl hydrolase family 3 N terminal domain protein [K01207; EC 3.2.1.52]
KVU_2472: putative beta-N-acetylhexosaminidase protein [K01207; EC 3.2.1.52]
oppA (KVU_1989): ABC oligopeptide transporter, perplasmic substrate-binding protein OppA [K15580]
KVU_1990: Oligopeptide transport system permease protein OPPB [K15581]
KVU_1991: Oligopeptide ABC transporter, permease protein [K15582]
KVU_1992: ABC oligopeptide transporter, fused ATPase subunits [K10823, K15583]
KVU_0813: Efflux transporter, RND family, MFP subunit [K03585]
nolF (KVU_1179): Efflux transporter, RND family, MFP subunit [K03585]
acrA (KVU_2527): Efflux transporter, RND family, MFP subunit [K03585]
KVU_0812: Multidrug efflux transporter RND family protein [K18138]
nolG (KVU_1178): Multidrug efflux transporter AcrB/AcrD/AcrF family protein [K18138]
KVU_2526: RND efflux transporter, permease protein [K18138]
KVU_2521: Type I secretion outer membrane protein, TolC family, putative [K12340]
mrcA (KVU_0702): Penicillin-binding protein 1A [K05366; EC 2.4.99.28, 3.4.16.4]
pbpA (KVU_0333): Peptidoglycan glycosyltransferase [K05515; EC 3.4.16.4]
